Alcanivorax-pacificus (paromita98/RECONSTRUCTION-OF-GENOME-SCALE-METABOLIC-MODEL): biotin-carboxyl carrier protein assembly
Organism: Isoalcanivorax pacificus
6 reactions and 7 genes.

- Acetyl-CoA + carboxybiotin → Malonyl-CoA + BIOT in the cytosol. Acetyl-CoA carbon-dioxide ligase (EC 2.1.3.15), encoded by NZ_CP004387_1_1837628_1838485 and NZ_CP004387_1_2725155_2724217.
- ATP + BIOT → PPi + Biotinyl-5-AMP in the cytosol. Biotin:CoA ligase (AMP-forming) (EC 6.3.4.15), no gene assigned.
- Biotinyl-5-AMP + Apo-[carboxylase] → H+ + AMP + Holo-[carboxylase] in the cytosol. Biotinyl-5'-AMP:apo-[carboxylase] ligase (AMP-forming) (EC 6.3.4.15), no gene assigned.
- ATP + H2CO3 + Holo-[carboxylase] → Phosphate + H+ + ADP + Carboxybiotin-carboxyl-carrier protein in the cytosol. biotin-carboxyl-carrier-protein:carbon-dioxide ligase (ADP-forming) (EC 6.3.4.14), encoded by NZ_CP004387_1_1924425_1922467 or NZ_CP004387_1_2290042_2291898 or NZ_CP004387_1_2768702_2765130 or NZ_CP004387_1_3155045_3156382 or NZ_CP004387_1_580532_584122.
- Acetyl-CoA + Carboxybiotin-carboxyl-carrier protein → Malonyl-CoA + Holo-[carboxylase] in the cytosol. Acetyl-CoA:carbon-dioxide ligase (ADP-forming) (EC 2.1.3.15), encoded by NZ_CP004387_1_1837628_1838485 and NZ_CP004387_1_2725155_2724217.
- ATP + BIOT + Apo-[acetyl-CoA carboxylase] → PPi + H+ + AMP + Holo-[acetyl-CoA carboxylase] in the cytosol. Biotin:apo-[acetyl-CoA:carbondioxide ligase (ADP-forming)] ligase (AMP-forming) (EC 6.3.4.15), no gene assigned.